Carbon metabolism - Klebsiella pneumoniae subsp. pneumoniae 1084 (serotype K1)
KEGG pathway kpp01200
Organism: Klebsiella pneumoniae subsp. pneumoniae 1084 (serotype K1) (Prokaryotes > Bacteria > Enterobacteria > Klebsiella)
Derived from the reference map by orthology, which does not show that the pathway is active here.
Class: Pathway map

Carbon metabolism is the most basic aspect of life. This map presents an overall view of central carbon metabolism, where the number of carbons is shown for each compound denoted by a circle, excluding a cofactor (CoA, CoM, THF, or THMPT) that is replaced by an asterisk. The map contains carbon utilization pathways of glycolysis (map00010), pentose phosphate pathway (map00030), and citrate cycle (map00020), and six known carbon fixation pathways (map00710 and map00720) as well as some pathways of methane metabolism (map00680). The six carbon fixation pathways are: (1) reductive pentose phosphate cycle (Calvin cycle) in plants and cyanobacteria that perform oxygenic photosynthesis, (2) reductive citrate cycle in photosynthetic green sulfur bacteria and some chemolithoautotrophs, (3) 3-hydroxypropionate bi-cycle in photosynthetic green nonsulfur bacteria, two variants of 4-hydroxybutyrate pathways in Crenarchaeota called (4) hydroxypropionate-hydroxybutyrate cycle and (5) dicarboxylate-hydroxybutyrate cycle, and (6) reductive acetyl-CoA pathway in methanogenic bacteria.

## Pentose phosphate pathway (Pentose phosphate cycle) (module M00004, complete in this genome)
Step 1: beta-D-Glucose 6-phosphate => D-Glucono-1,5-lactone 6-phosphate. beta-D-Glucose 6-phosphate + NADP+ <=> D-Glucono-1,5-lactone 6-phosphate + NADPH + H+ (R02736, EC 1.1.1.363, 1.1.1.49). Catalysed by glucose-6-phosphate 1-dehydrogenase: A79E_1866. Alternatively: beta-D-Glucose 6-phosphate + NAD+ <=> D-Glucono-1,5-lactone 6-phosphate + NADH + H+ (R10907, EC 1.1.1.363). Catalysed by glucose-6-phosphate 1-dehydrogenase: A79E_1866.
Step 2: D-Glucono-1,5-lactone 6-phosphate => 6-Phospho-D-gluconate. D-Glucono-1,5-lactone 6-phosphate + H2O <=> 6-Phospho-D-gluconate (R02035, EC 3.1.1.31). Catalysed by 6-phosphogluconolactonase: A79E_3465, A79E_4556.
Step 3: 6-Phospho-D-gluconate => D-Ribulose 5-phosphate. 6-Phospho-D-gluconate + NADP+ <=> D-Ribulose 5-phosphate + CO2 + NADPH + H+ (R01528, EC 1.1.1.44). Catalysed by 6-phosphogluconate dehydrogenase: A79E_1608. Alternatively: 6-Phospho-D-gluconate + NAD+ <=> D-Ribulose 5-phosphate + CO2 + NADH + H+ (R10221, EC 1.1.1.343). Catalysed by 6-phosphogluconate dehydrogenase: A79E_1608.
Step 4: D-Ribulose 5-phosphate <=> D-Xylulose 5-phosphate (R01529, EC 5.1.3.1). Catalysed by ribulose-phosphate 3-epimerase: A79E_0354.
Step 5: From the product of step 3: D-Ribulose 5-phosphate <=> D-Ribose 5-phosphate. D-Ribose 5-phosphate <=> D-Ribulose 5-phosphate (R01056, EC 5.3.1.6). Catalysed by ribose 5-phosphate isomerase A: A79E_0757; ribose 5-phosphate isomerase B: A79E_3105.
Step 6: D-Ribose 5-phosphate + D-Xylulose 5-phosphate <=> Sedoheptulose 7-phosphate + D-Glyceraldehyde 3-phosphate. Sedoheptulose 7-phosphate + D-Glyceraldehyde 3-phosphate <=> D-Ribose 5-phosphate + D-Xylulose 5-phosphate (R01641, EC 2.2.1.1). Catalysed by transketolase: A79E_0749, A79E_1301, A79E_3103, A79E_3413, A79E_3414, A79E_3640, A79E_3641.
Step 7: Sedoheptulose 7-phosphate + D-Glyceraldehyde 3-phosphate <=> D-Erythrose 4-phosphate + D-Fructose 6-phosphate (R08575, EC 2.2.1.2). Catalysed by transaldolase: A79E_1302, A79E_3104, A79E_4283.
Step 8: D-Erythrose 4-phosphate + D-Xylulose 5-phosphate <=> D-Fructose 6-phosphate + D-Glyceraldehyde 3-phosphate. D-Fructose 6-phosphate + D-Glyceraldehyde 3-phosphate <=> D-Erythrose 4-phosphate + D-Xylulose 5-phosphate (R01067, EC 2.2.1.1). Catalysed by transketolase: A79E_0749, A79E_1301, A79E_3103, A79E_3413, A79E_3414, A79E_3640, A79E_3641.
Step 9: D-Fructose 6-phosphate <=> alpha-D-Glucose 6-phosphate. alpha-D-Glucose 6-phosphate <=> D-Fructose 6-phosphate (R13199, EC 5.3.1.9). Catalysed by glucose-6-phosphate isomerase: A79E_4779.
Step 10: alpha-D-Glucose 6-phosphate <=> beta-D-Glucose 6-phosphate (R02739, EC 5.3.1.9). Catalysed by glucose-6-phosphate isomerase: A79E_4779.

## Glycolysis (Embden-Meyerhof pathway), glucose => pyruvate (module M00001, complete in this genome)
Step 1: alpha-D-Glucose => alpha-D-Glucose 6-phosphate. ATP + alpha-D-Glucose <=> ADP + alpha-D-Glucose 6-phosphate (R01786, EC 2.7.1.2). Catalysed by glucokinase: A79E_1363.
Step 2: alpha-D-Glucose 6-phosphate <=> D-Fructose 6-phosphate. Reaction R13199 (A79E_4779), as in step 9 of module M00004.
Step 3: D-Fructose 6-phosphate => D-Fructose 1,6-bisphosphate. ATP + D-Fructose 6-phosphate <=> ADP + D-Fructose 1,6-bisphosphate (R00756, EC 2.7.1.11). Catalysed by 6-phosphofructokinase 1: A79E_4965, A79E_4995; 6-phosphofructokinase 2: A79E_2056.
Step 4: D-Fructose 1,6-bisphosphate <=> Glycerone phosphate + D-Glyceraldehyde 3-phosphate (R01068, EC 4.1.2.13). Catalysed by fructose-bisphosphate aldolase, class II: A79E_0752, A79E_3936, A79E_4992; fructose-bisphosphate aldolase, class I: A79E_1558.
Step 5: Glycerone phosphate <=> D-Glyceraldehyde 3-phosphate. D-Glyceraldehyde 3-phosphate <=> Glycerone phosphate (R01015, EC 5.3.1.1). Catalysed by triosephosphate isomerase (TIM): A79E_0108.
Step 6: D-Glyceraldehyde 3-phosphate <=> 3-Phospho-D-glyceroyl phosphate. D-Glyceraldehyde 3-phosphate + Orthophosphate + NAD+ <=> 3-Phospho-D-glyceroyl phosphate + NADH + H+ (R01061, EC 1.2.1.12). Catalysed by glyceraldehyde 3-phosphate dehydrogenase (phosphorylating): A79E_2735, A79E_2990.
Step 7: 3-Phospho-D-glyceroyl phosphate <=> 3-Phospho-D-glycerate. ATP + 3-Phospho-D-glycerate <=> ADP + 3-Phospho-D-glyceroyl phosphate (R01512, EC 2.7.2.3). Catalysed by phosphoglycerate kinase: A79E_0751.
Step 8: 3-Phospho-D-glycerate <=> 2-Phospho-D-glycerate. 2-Phospho-D-glycerate <=> 3-Phospho-D-glycerate (R01518, EC 5.4.2.11, 5.4.2.12). Catalysed by 2,3-bisphosphoglycerate-dependent phosphoglycerate mutase: A79E_3477; 2,3-bisphosphoglycerate-independent phosphoglycerate mutase: A79E_0159; 2,3-bisphosphoglycerate-dependent phosphoglycerate mutase: A79E_4298.
Step 9: 2-Phospho-D-glycerate <=> Phosphoenolpyruvate. 2-Phospho-D-glycerate <=> Phosphoenolpyruvate + H2O (R00658, EC 4.2.1.11). Catalysed by enolase 1/2/3: A79E_0974.
Step 10: Phosphoenolpyruvate => Pyruvate. ATP + Pyruvate <=> ADP + Phosphoenolpyruvate (R00200, EC 2.7.1.40). Catalysed by pyruvate kinase: A79E_1863, A79E_2110.

## Citrate cycle (TCA cycle, Krebs cycle) (module M00009, complete in this genome)
Step 1: Acetyl-CoA + Oxaloacetate <=> Citrate. Citrate + CoA <=> Acetyl-CoA + H2O + Oxaloacetate (R00351, EC 2.3.3.1). Catalysed by citrate synthase: A79E_3509, A79E_3770.
Step 2: Citrate => Isocitrate. Citrate <=> cis-Aconitate + H2O (R01325, EC 4.2.1.3). Catalysed by aconitate hydratase: A79E_2908; aconitate hydratase 2 / 2-methylisocitrate dehydratase: A79E_4174. Then: Isocitrate <=> cis-Aconitate + H2O (R01900, EC 4.2.1.3). Catalysed by aconitate hydratase: A79E_2908; aconitate hydratase 2 / 2-methylisocitrate dehydratase: A79E_4174. Alternatively: Citrate <=> Isocitrate (R01324, EC 4.2.1.3). Catalysed by aconitate hydratase: A79E_2908; aconitate hydratase 2 / 2-methylisocitrate dehydratase: A79E_4174.
Step 3: Isocitrate => 2-Oxoglutarate. Isocitrate + NADP+ <=> Oxalosuccinate + NADPH + H+ (R01899, EC 1.1.1.42). Catalysed by isocitrate dehydrogenase: A79E_3084. Then: Oxalosuccinate <=> 2-Oxoglutarate + CO2 (R00268, EC 1.1.1.42). Catalysed by isocitrate dehydrogenase: A79E_3084. Alternatively: Isocitrate + NADP+ <=> 2-Oxoglutarate + CO2 + NADPH + H+ (R00267, EC 1.1.1.42). Catalysed by isocitrate dehydrogenase: A79E_3084.
Step 4: 2-Oxoglutarate + Enzyme N6-(lipoyl)lysine => [Dihydrolipoyllysine-residue succinyltransferase] S-succinyldihydrolipoyllysine. 2-Oxoglutarate + Thiamin diphosphate <=> 3-Carboxy-1-hydroxypropyl-ThPP + CO2 (R00621, EC 1.2.4.2). Catalysed by 2-oxoglutarate dehydrogenase E1 component: A79E_3503. Then: 3-Carboxy-1-hydroxypropyl-ThPP + Enzyme N6-(lipoyl)lysine <=> [Dihydrolipoyllysine-residue succinyltransferase] S-succinyldihydrolipoyllysine + Thiamin diphosphate (R03316, EC 1.2.4.2). Catalysed by 2-oxoglutarate dehydrogenase E1 component: A79E_3503. Alternatively: 2-Oxoglutarate + Enzyme N6-(lipoyl)lysine <=> [Dihydrolipoyllysine-residue succinyltransferase] S-succinyldihydrolipoyllysine + CO2 (R01700, EC 1.2.4.2). Catalysed by 2-oxoglutarate dehydrogenase E1 component: A79E_3503.
Step 5: [Dihydrolipoyllysine-residue succinyltransferase] S-succinyldihydrolipoyllysine => Succinyl-CoA + Enzyme N6-(dihydrolipoyl)lysine. Succinyl-CoA + Enzyme N6-(dihydrolipoyl)lysine <=> CoA + [Dihydrolipoyllysine-residue succinyltransferase] S-succinyldihydrolipoyllysine (R02570, EC 2.3.1.61). Catalysed by 2-oxoglutarate dehydrogenase E2 component (dihydrolipoamide succinyltransferase): A79E_3502.
Step 6: Enzyme N6-(dihydrolipoyl)lysine => Enzyme N6-(lipoyl)lysine. Enzyme N6-(dihydrolipoyl)lysine + NAD+ <=> Enzyme N6-(lipoyl)lysine + NADH + H+ (R07618, EC 1.8.1.4). Catalysed by dihydrolipoyl dehydrogenase: A79E_4021, A79E_4178.
Step 7: Succinyl-CoA <=> Succinate. ATP + Succinate + CoA <=> ADP + Orthophosphate + Succinyl-CoA (R00405, EC 6.2.1.5). Catalysed by succinyl-CoA synthetase alpha subunit: A79E_3500; succinyl-CoA synthetase beta subunit: A79E_3501.
Step 8: Succinate <=> Fumarate. Quinone + Succinate <=> Hydroquinone + Fumarate (R02164, EC 1.3.5.1). Catalysed by succinate dehydrogenase flavoprotein subunit: A79E_3505; succinate dehydrogenase iron-sulfur subunit: A79E_3504; succinate dehydrogenase cytochrome b subunit: A79E_3508; succinate dehydrogenase membrane anchor subunit: A79E_3507; succinate dehydrogenase flavoprotein subunit: A79E_4639; succinate dehydrogenase iron-sulfur subunit: A79E_4640; succinate dehydrogenase subunit C: A79E_4641; succinate dehydrogenase subunit D: A79E_4642.
Step 9: Fumarate <=> (S)-Malate. (S)-Malate <=> Fumarate + H2O (R01082, EC 4.2.1.2). Catalysed by fumarate hydratase, class I: A79E_2688, A79E_2721; fumarate hydratase, class II: A79E_2720.
Step 10: (S)-Malate => Oxaloacetate. (S)-Malate + NAD+ <=> Oxaloacetate + NADH + H+ (R00342, EC 1.1.1.37). Catalysed by malate dehydrogenase: A79E_0469. Alternatively: (S)-Malate + Quinone <=> Oxaloacetate + Hydroquinone (R00361, EC 1.1.5.4). Catalysed by malate dehydrogenase (quinone): A79E_1474, A79E_2684.

## Glyoxylate cycle (module M00012, complete in this genome)
Step 1: Acetyl-CoA + Oxaloacetate <=> Citrate. Reaction R00351 (A79E_3509, A79E_3770), as in step 1 of module M00009.
Step 2: Citrate => cis-Aconitate. Reaction R01325 (A79E_2908, A79E_4174), as in step 2 of module M00009.
Step 3: cis-Aconitate => Isocitrate. Reaction R01900 (A79E_2908, A79E_4174), as in step 2 of module M00009.
Step 4: Isocitrate => Glyoxylate. Isocitrate <=> Succinate + Glyoxylate (R00479, EC 4.1.3.1). Catalysed by isocitrate/methylisocitrate lyase: A79E_4789.
Step 5: Acetyl-CoA + Glyoxylate <=> (S)-Malate. (S)-Malate + CoA <=> Acetyl-CoA + H2O + Glyoxylate (R00472, EC 2.3.3.9). Catalysed by malate synthase: A79E_4790.
Step 6: (S)-Malate <=> Oxaloacetate. Reaction R00342 (A79E_0469), as in step 10 of module M00009.

## Entner-Doudoroff pathway, glucose-6P => glyceraldehyde-3P + pyruvate (module M00008, complete in this genome)
Step 1: beta-D-Glucose 6-phosphate => D-Glucono-1,5-lactone 6-phosphate. Reaction R02736 (A79E_1866), as in step 1 of module M00004.
Step 2: D-Glucono-1,5-lactone 6-phosphate => 6-Phospho-D-gluconate. Reaction R02035 (A79E_3465, A79E_4556), as in step 2 of module M00004.
Step 3: 6-Phospho-D-gluconate => 2-Dehydro-3-deoxy-6-phospho-D-gluconate. 6-Phospho-D-gluconate <=> 2-Dehydro-3-deoxy-6-phospho-D-gluconate + H2O (R02036, EC 4.2.1.12). Catalysed by phosphogluconate dehydratase: A79E_1867.
Step 4: 2-Dehydro-3-deoxy-6-phospho-D-gluconate <=> D-Glyceraldehyde 3-phosphate + Pyruvate (R05605, EC 4.1.2.14). Catalysed by 2-dehydro-3-deoxyphosphogluconate aldolase / (4S)-4-hydroxy-2-oxoglutarate aldolase: A79E_1868.

## Glycine cleavage system (module M00621, complete in this genome)
Step 1: Glycine + Lipoylprotein <=> [Protein]-S8-aminomethyldihydrolipoyllysine + CO2 (R03425, EC 1.4.4.2). Catalysed by glycine cleavage system P protein (glycine dehydrogenase): A79E_0768.
Step 2: [Protein]-S8-aminomethyldihydrolipoyllysine + Tetrahydrofolate <=> Dihydrolipoylprotein + 5,10-Methylenetetrahydrofolate + Ammonia (R04125, EC 2.1.2.10). Catalysed by glycine cleavage system T protein (aminomethyltransferase): A79E_0766.
Step 3: Dihydrolipoylprotein => Lipoylprotein. Dihydrolipoylprotein + NAD+ <=> Lipoylprotein + NADH + H+ (R03815, EC 1.8.1.4). Catalysed by dihydrolipoyl dehydrogenase: A79E_4021, A79E_4178.
Step 4: From the substrate of step 2: Glycine + Tetrahydrofolate => Ammonia + 5,10-Methylenetetrahydrofolate. Glycine + Tetrahydrofolate + NAD+ <=> 5,10-Methylenetetrahydrofolate + Ammonia + CO2 + NADH + H+ (R01221, EC 1.4.1.27). Catalysed by glycine cleavage system P protein (glycine dehydrogenase): A79E_0768; dihydrolipoyl dehydrogenase: A79E_4021, A79E_4178; glycine cleavage system T protein (aminomethyltransferase): A79E_0766; glycine cleavage system H protein: A79E_0767.

## Serine biosynthesis, glycerate-3P => serine (module M00020, complete in this genome)
Step 1: 3-Phospho-D-glycerate => 3-Phosphonooxypyruvate. 3-Phospho-D-glycerate + NAD+ <=> 3-Phosphonooxypyruvate + NADH + H+ (R01513, EC 1.1.1.95). Catalysed by D-3-phosphoglycerate dehydrogenase / 2-oxoglutarate reductase: A79E_0759, A79E_2602, A79E_3604, A79E_4027.
Step 2: 3-Phosphonooxypyruvate => O-Phospho-L-serine. O-Phospho-L-serine + 2-Oxoglutarate <=> 3-Phosphonooxypyruvate + L-Glutamate (R04173, EC 2.6.1.52). Catalysed by phosphoserine aminotransferase: A79E_3303.
Step 3: O-Phospho-L-serine => L-Serine. O-Phospho-L-serine + H2O <=> L-Serine + Orthophosphate (R00582, EC 3.1.3.3). Catalysed by phosphoserine phosphatase: A79E_4305.

## Pyruvate oxidation, pyruvate => acetyl-CoA (module M00307, complete in this genome)
Step 1: Pyruvate + Thiamin diphosphate => 2-(alpha-Hydroxyethyl)thiamine diphosphate. Pyruvate + Thiamin diphosphate <=> 2-(alpha-Hydroxyethyl)thiamine diphosphate + CO2 (R00014, EC 1.2.4.1). Catalysed by pyruvate dehydrogenase E1 component: A79E_4180.
Step 2: 2-(alpha-Hydroxyethyl)thiamine diphosphate + Enzyme N6-(lipoyl)lysine <=> [Dihydrolipoyllysine-residue acetyltransferase] S-acetyldihydrolipoyllysine + Thiamin diphosphate (R03270, EC 1.2.4.1). Catalysed by pyruvate dehydrogenase E1 component: A79E_4180.
Step 3: [Dihydrolipoyllysine-residue acetyltransferase] S-acetyldihydrolipoyllysine => Acetyl-CoA + Enzyme N6-(dihydrolipoyl)lysine. Acetyl-CoA + Enzyme N6-(dihydrolipoyl)lysine <=> CoA + [Dihydrolipoyllysine-residue acetyltransferase] S-acetyldihydrolipoyllysine (R02569, EC 2.3.1.12). Catalysed by pyruvate dehydrogenase E2 component (dihydrolipoyllysine-residue acetyltransferase): A79E_4020, A79E_4179.
  Alternative to steps 1-3: Pyruvate => Acetyl-CoA. Pyruvate + CoA + NAD+ <=> Acetyl-CoA + CO2 + NADH + H+ (R00209, EC 1.2.1.104). Catalysed by pyruvate dehydrogenase E1 component: A79E_4180; dihydrolipoyl dehydrogenase: A79E_4021, A79E_4178; pyruvate dehydrogenase E2 component (dihydrolipoyllysine-residue acetyltransferase): A79E_4020, A79E_4179. Alternatively: 2 Reduced ferredoxin + Acetyl-CoA + CO2 + 2 H+ <=> 2 Oxidized ferredoxin + Pyruvate + CoA (R01196, EC 1.2.7.1). Catalysed by pyruvate-ferredoxin/flavodoxin oxidoreductase: A79E_2785. Alternatively: Pyruvate + CoA + Oxidized flavodoxin <=> Acetyl-CoA + CO2 + Reduced flavodoxin (R10866, EC 1.2.8.1). Catalysed by pyruvate-ferredoxin/flavodoxin oxidoreductase: A79E_2785.
Step 4: Enzyme N6-(dihydrolipoyl)lysine => Enzyme N6-(lipoyl)lysine. Reaction R07618 (A79E_4021, A79E_4178), as in step 6 of module M00009.

## Cysteine biosynthesis, serine => cysteine (module M00021, complete in this genome)
Step 1: L-Serine => O-Acetyl-L-serine. L-Serine + Acetyl-CoA <=> O-Acetyl-L-serine + CoA (R00586, EC 2.3.1.30). Catalysed by serine O-acetyltransferase: A79E_0164.
Step 2: O-Acetyl-L-serine + Hydrogen sulfide => L-Cysteine. O-Acetyl-L-serine + Hydrogen sulfide <=> L-Cysteine + Acetate (R00897, EC 2.5.1.47). Catalysed by cysteine synthase: A79E_1339, A79E_3874.

## Phosphate acetyltransferase-acetate kinase pathway, acetyl-CoA => acetate (module M00579, complete in this genome)
Step 1: Acetyl-CoA <=> Acetyl phosphate. Acetyl-CoA + Orthophosphate <=> CoA + Acetyl phosphate (R00230, EC 2.3.1.8). Catalysed by phosphate acetyltransferase: A79E_1414.
Step 2: Acetyl phosphate <=> Acetate. ATP + Acetate <=> ADP + Acetyl phosphate (R00315, EC 2.7.2.1). Catalysed by acetate kinase: A79E_1415.

## Reductive pentose phosphate cycle (Calvin cycle) (module M00165, partly present)
Step 1: CO2 + D-Ribulose 1,5-bisphosphate => 3-Phospho-D-glycerate. Reaction R00024. No gene is listed for this step.
Step 2: 3-Phospho-D-glycerate <=> 3-Phospho-D-glyceroyl phosphate. Reaction R01512 (A79E_0751), as in step 7 of module M00001.
Step 3: 3-Phospho-D-glyceroyl phosphate <=> D-Glyceraldehyde 3-phosphate. Reaction R01061 (A79E_2735, A79E_2990), as in step 6 of module M00001.
Step 4: D-Glyceraldehyde 3-phosphate <=> Glycerone phosphate. Reaction R01015 (A79E_0108), as in step 5 of module M00001.
Step 5: D-Glyceraldehyde 3-phosphate + Glycerone phosphate <=> D-Fructose 1,6-bisphosphate. Reaction R01068 (A79E_0752, A79E_3936, A79E_4992, A79E_1558), as in step 4 of module M00001.
Step 6: D-Fructose 1,6-bisphosphate => D-Fructose 6-phosphate. D-Fructose 1,6-bisphosphate + H2O <=> D-Fructose 6-phosphate + Orthophosphate (R00762, EC 3.1.3.11). Catalysed by fructose-1,6-bisphosphatase II: A79E_0112; fructose-1,6-bisphosphatase I: A79E_4572.
Step 7: D-Fructose 6-phosphate + D-Glyceraldehyde 3-phosphate <=> D-Erythrose 4-phosphate + D-Xylulose 5-phosphate. Reaction R01067 (A79E_0749, A79E_1301, A79E_3103, A79E_3413, A79E_3414, A79E_3640, A79E_3641), as in step 8 of module M00004.
Step 8: D-Erythrose 4-phosphate + Glycerone phosphate => Sedoheptulose 1,7-bisphosphate. Sedoheptulose 1,7-bisphosphate <=> Glycerone phosphate + D-Erythrose 4-phosphate (R01829, EC 4.1.2.13). Catalysed by fructose-bisphosphate aldolase, class II: A79E_0752, A79E_3936, A79E_4992; fructose-bisphosphate aldolase, class I: A79E_1558.
Step 9: From the product of step 7: D-Erythrose 4-phosphate + D-Fructose 6-phosphate <=> Sedoheptulose 7-phosphate + D-Glyceraldehyde 3-phosphate. Reaction R08575 (A79E_1302, A79E_3104, A79E_4283), as in step 7 of module M00004.
Step 10: From the product of step 8: Sedoheptulose 1,7-bisphosphate => Sedoheptulose 7-phosphate. Reaction R01845. No gene is listed for this step.
Step 11: Sedoheptulose 7-phosphate + D-Glyceraldehyde 3-phosphate <=> D-Ribose 5-phosphate + D-Xylulose 5-phosphate. Reaction R01641 (A79E_0749, A79E_1301, A79E_3103, A79E_3413, A79E_3414, A79E_3640, A79E_3641), as in step 6 of module M00004.
Step 12: D-Ribose 5-phosphate <=> D-Ribulose 5-phosphate. Reaction R01056 (A79E_0757, A79E_3105), as in step 5 of module M00004.
Step 13: From the product of step 11: D-Xylulose 5-phosphate <=> D-Ribulose 5-phosphate. Reaction R01529 (A79E_0354), as in step 4 of module M00004.
Step 14: D-Ribulose 5-phosphate => D-Ribulose 1,5-bisphosphate. ATP + D-Ribulose 5-phosphate <=> ADP + D-Ribulose 1,5-bisphosphate (R01523, EC 2.7.1.19). Catalysed by phosphoribulokinase: A79E_0370.

## Reductive citrate cycle (Arnon-Buchanan cycle) (module M00173, partly present)
Step 1: Acetyl-CoA <=> Pyruvate. Reaction R01196 (A79E_2785), as in the alternative to steps 1-3 of module M00307. Alternatively: Reaction R10866 (A79E_2785), as in the alternative to steps 1-3 of module M00307.
Step 2: Pyruvate => Phosphoenolpyruvate. ATP + Pyruvate + H2O <=> AMP + Phosphoenolpyruvate + Orthophosphate (R00199, EC 2.7.9.2). Catalysed by pyruvate, water dikinase: A79E_2080.
Step 3: Phosphoenolpyruvate => Oxaloacetate. Orthophosphate + Oxaloacetate <=> H2O + Phosphoenolpyruvate + CO2 (R00345, EC 4.1.1.31). Catalysed by phosphoenolpyruvate carboxylase: A79E_4943.
Step 4: Oxaloacetate <=> (S)-Malate. Reaction R00342 (A79E_0469), as in step 10 of module M00009.
Step 5: (S)-Malate <=> Fumarate. Reaction R01082 (A79E_2688, A79E_2721, A79E_2720), as in step 9 of module M00009.
Step 6: Fumarate <=> Succinate. Reaction R02164 (A79E_3505, A79E_3504, A79E_3508, A79E_3507, A79E_4639, A79E_4640, A79E_4641, A79E_4642), as in step 8 of module M00009.
Step 7: Succinate <=> Succinyl-CoA. Reaction R00405 (A79E_3500, A79E_3501), as in step 7 of module M00009.
Step 8: Succinyl-CoA <=> 2-Oxoglutarate. Reaction R01197. No gene is listed for this step.
Step 9: 2-Oxoglutarate <=> Isocitrate. Reaction R00267 (A79E_3084), as in step 3 of module M00009.
Step 10: Isocitrate => cis-Aconitate. Reaction R01900 (A79E_2908, A79E_4174), as in step 2 of module M00009.
Step 11: cis-Aconitate => Citrate. Reaction R01325 (A79E_2908, A79E_4174), as in step 2 of module M00009.
Step 12: Citrate => (3S)-Citryl-CoA. Reaction R01322. No gene is listed for this step.
Step 13: (3S)-Citryl-CoA => Oxaloacetate + Acetyl-CoA. Reaction R00354. No gene is listed for this step.

## Formaldehyde assimilation, serine pathway (module M00346, partly present)
Step 1: Glycine => L-Serine. 5,10-Methylenetetrahydrofolate + Glycine + H2O <=> Tetrahydrofolate + L-Serine (R00945, EC 2.1.2.1). Catalysed by glycine hydroxymethyltransferase: A79E_1226.
Step 2: L-Serine => Hydroxypyruvate. Reaction R00588. No gene is listed for this step.
Step 3: Hydroxypyruvate => D-Glycerate. Reaction R01388. No gene is listed for this step.
Step 4: D-Glycerate => 2-Phospho-D-glycerate. D-Glycerate + ATP <=> 2-Phospho-D-glycerate + ADP (R08572, EC 2.7.1.165). Catalysed by glycerate 2-kinase: A79E_2928.
Step 5: 2-Phospho-D-glycerate <=> Phosphoenolpyruvate. Reaction R00658 (A79E_0974), as in step 9 of module M00001.
Step 6: Phosphoenolpyruvate => Oxaloacetate. Reaction R00345 (A79E_4943), as in step 3 of module M00173.
Step 7: Oxaloacetate <=> (S)-Malate. Reaction R00342 (A79E_0469), as in step 10 of module M00009.
Step 8: (S)-Malate => L-Malyl-CoA. Reaction R01256. No gene is listed for this step.
Step 9: L-Malyl-CoA <=> Glyoxylate. Reaction R00473. No gene is listed for this step.
Step 10: Glyoxylate => Glycine. Reaction R00588. No gene is listed for this step.

## Further reactions
  Acetyl-CoA => Malonyl-CoA. ATP + Acetyl-CoA + HCO3- <=> ADP + Orthophosphate + Malonyl-CoA (R00742, EC 6.4.1.2). Catalysed by acetyl-CoA carboxylase, biotin carboxylase subunit: A79E_0447; acetyl-CoA carboxylase carboxyl transferase subunit alpha: A79E_4092; acetyl-CoA carboxylase carboxyl transferase subunit beta: A79E_1394; acetyl-CoA carboxylase biotin carboxyl carrier protein: A79E_0448.
  3-Hydroxypropionyl-CoA => Propenoyl-CoA. 3-Hydroxypropionyl-CoA <=> Propenoyl-CoA + H2O (R03045, EC 4.2.1.17). Catalysed by 3-hydroxyacyl-CoA dehydrogenase / enoyl-CoA hydratase / 3-hydroxybutyryl-CoA epimerase: A79E_1378; 3-hydroxyacyl-CoA dehydrogenase / enoyl-CoA hydratase / 3-hydroxybutyryl-CoA epimerase / enoyl-CoA isomerase: A79E_4847.
  Crotonoyl-CoA <=> (S)-3-Hydroxybutanoyl-CoA. (S)-3-Hydroxybutanoyl-CoA <=> Crotonoyl-CoA + H2O (R03026, EC 4.2.1.17). Catalysed by 3-hydroxyacyl-CoA dehydrogenase / enoyl-CoA hydratase / 3-hydroxybutyryl-CoA epimerase: A79E_1378; 3-hydroxyacyl-CoA dehydrogenase / enoyl-CoA hydratase / 3-hydroxybutyryl-CoA epimerase / enoyl-CoA isomerase: A79E_4847.
  (S)-3-Hydroxybutanoyl-CoA <=> Acetoacetyl-CoA. (S)-3-Hydroxybutanoyl-CoA + NAD+ <=> Acetoacetyl-CoA + NADH + H+ (R01975, EC 1.1.1.35). Catalysed by 3-hydroxyacyl-CoA dehydrogenase / enoyl-CoA hydratase / 3-hydroxybutyryl-CoA epimerase: A79E_1378; 3-hydroxyacyl-CoA dehydrogenase / enoyl-CoA hydratase / 3-hydroxybutyryl-CoA epimerase / enoyl-CoA isomerase: A79E_4847.
  Acetoacetyl-CoA <=> Acetyl-CoA. 2 Acetyl-CoA <=> CoA + Acetoacetyl-CoA (R00238, EC 2.3.1.9). Catalysed by acetyl-CoA C-acetyltransferase: A79E_0838, A79E_2197, A79E_2528.
  Hydrogen peroxide => Oxygen. 2 Hydrogen peroxide <=> Oxygen + 2 H2O (R00009, EC 1.11.1.6). Catalysed by catalase: A79E_2950.
  (S)-Malate <=> Pyruvate. (S)-Malate + NAD+ <=> Pyruvate + CO2 + NADH + H+ (R00214, EC 1.1.1.38). Catalysed by malate dehydrogenase (oxaloacetate-decarboxylating): A79E_2383.
  Acetate => Acetyl-CoA. ATP + Acetate + CoA <=> AMP + Diphosphate + Acetyl-CoA (R00235, EC 6.2.1.1). Catalysed by acetyl-CoA synthetase: A79E_4710.
  CO2 => Formate. CO2 + Hydrogen <=> Formate (R12754, EC 1.17.98.5). Catalysed by formate dehydrogenase (hydrogenase) / hydrogen-dependent carbon dioxide reductase: A79E_2153, A79E_4706.
  10-Formyltetrahydrofolate => 5,10-Methenyltetrahydrofolate. 5,10-Methenyltetrahydrofolate + H2O <=> 10-Formyltetrahydrofolate + H+ (R01655, EC 3.5.4.9). Catalysed by methylenetetrahydrofolate dehydrogenase (NADP+) / methenyltetrahydrofolate cyclohydrolase: A79E_3775.
  5,10-Methenyltetrahydrofolate => 5,10-Methylenetetrahydrofolate. 5,10-Methylenetetrahydrofolate + NADP+ <=> 5,10-Methenyltetrahydrofolate + NADPH (R01220, EC 1.5.1.5). Catalysed by methylenetetrahydrofolate dehydrogenase (NADP+) / methenyltetrahydrofolate cyclohydrolase: A79E_3775.
  5,10-Methylenetetrahydrofolate => 5-Methyltetrahydrofolate. 5-Methyltetrahydrofolate + NAD+ <=> 5,10-Methylenetetrahydrofolate + NADH + H+ (R07168, EC 1.5.1.54). Catalysed by methylenetetrahydrofolate reductase (NADH): A79E_4949.
  3-Oxopropanoate => Acetyl-CoA. 3-Oxopropanoate + CoA + NAD+ <=> Acetyl-CoA + CO2 + NADH + H+ (R00705, EC 1.2.1.18, 1.2.1.27). Catalysed by malonate-semialdehyde dehydrogenase (acetylating) / methylmalonate-semialdehyde dehydrogenase: A79E_4527.
  3-Oxopropanoate => Acetyl-CoA. 3-Oxopropanoate + CoA + NADP+ <=> Acetyl-CoA + CO2 + NADPH + H+ (R00706, EC 1.2.1.18). Catalysed by malonate-semialdehyde dehydrogenase (acetylating) / methylmalonate-semialdehyde dehydrogenase: A79E_4527.
  2-Dehydro-3-deoxy-D-gluconate => 2-Dehydro-3-deoxy-6-phospho-D-gluconate. ATP + 2-Dehydro-3-deoxy-D-gluconate <=> ADP + 2-Dehydro-3-deoxy-6-phospho-D-gluconate (R01541, EC 2.7.1.45). Catalysed by 2-dehydro-3-deoxygluconokinase: A79E_0202, A79E_0239.
  Oxaloacetate => Phosphoenolpyruvate. ATP + Oxaloacetate <=> ADP + Phosphoenolpyruvate + CO2 (R00341, EC 4.1.1.49). Catalysed by phosphoenolpyruvate carboxykinase (ATP): A79E_0340, A79E_1954.
  (S)-Malate <=> Pyruvate + CO2. (S)-Malate + NADP+ <=> Pyruvate + CO2 + NADPH + H+ (R00216, EC 1.1.1.40). Catalysed by malate dehydrogenase (oxaloacetate-decarboxylating)(NADP+): A79E_1303.
  D-Ribose 5-phosphate <=> 5-Phospho-alpha-D-ribose 1-diphosphate. ATP + D-Ribose 5-phosphate <=> AMP + 5-Phospho-alpha-D-ribose 1-diphosphate (R01049, EC 2.7.6.1). Catalysed by ribose-phosphate pyrophosphokinase: A79E_1996.
  2-Oxoglutarate <=> L-Glutamate. L-Glutamate + NADP+ + H2O <=> 2-Oxoglutarate + Ammonia + NADPH + H+ (R00248, EC 1.4.1.3). Catalysed by glutamate dehydrogenase (NAD(P)+): A79E_2747.
  (Z)-But-2-ene-1,2,3-tricarboxylate <=> (2S,3R)-3-Hydroxybutane-1,2,3-tricarboxylate. (2S,3R)-3-Hydroxybutane-1,2,3-tricarboxylate <=> (Z)-But-2-ene-1,2,3-tricarboxylate + H2O (R04425, EC 4.2.1.99). Catalysed by aconitate hydratase 2 / 2-methylisocitrate dehydratase: A79E_4174; aconitate hydratase A / 2-methylisocitrate dehydratase: A79E_2908.
  (S)-3-Hydroxybutanoyl-CoA <=> Acetoacetyl-CoA. (S)-3-Hydroxybutanoyl-CoA + NADP+ <=> Acetoacetyl-CoA + NADPH + H+ (R01976, EC 1.1.1.157). Catalysed by 3-hydroxybutyryl-CoA dehydrogenase: A79E_2196, A79E_2763.
  2-Oxoglutarate => Succinyl-CoA. 2-Oxoglutarate + CoA + NAD+ <=> Succinyl-CoA + CO2 + NADH + H+ (R08549, EC 1.2.1.105). Catalysed by 2-oxoglutarate dehydrogenase E1 component: A79E_3503; dihydrolipoyl dehydrogenase: A79E_4021, A79E_4178; 2-oxoglutarate dehydrogenase E2 component (dihydrolipoamide succinyltransferase): A79E_3502.
  alpha-D-Glucose 6-phosphate <=> beta-D-Fructose 6-phosphate (R02740, EC 5.3.1.9). Catalysed by glucose-6-phosphate isomerase: A79E_4779.
  L-Serine => Ammonia + Pyruvate. L-Serine <=> Pyruvate + Ammonia (R00220, EC 4.3.1.17, 4.3.1.19). Catalysed by L-serine dehydratase: A79E_0957, A79E_1903; threonine dehydratase: A79E_1943, A79E_4918.
  Ammonia => Carbamoyl phosphate. ATP + Ammonia + HCO3- <=> ADP + Carbamoyl phosphate + H2O (R00150, EC 2.7.2.2). Catalysed by carbamate kinase: A79E_3786.
  Formate => CO2. Formate + NAD+ <=> H+ + CO2 + NADH (R00519, EC 1.17.1.9). Catalysed by formate dehydrogenase major subunit: A79E_4998; formate dehydrogenase iron-sulfur subunit: A79E_4999; formate dehydrogenase subunit gamma: A79E_5000.
  D-Gluconic acid => 6-Phospho-D-gluconate. ATP + D-Gluconic acid <=> ADP + 6-Phospho-D-gluconate (R01737, EC 2.7.1.12). Catalysed by gluconokinase: A79E_0312.
  Formaldehyde => Formate. S-Formylglutathione + H2O <=> Formate + Glutathione (R00527, EC 3.1.2.12). Catalysed by S-formylglutathione hydrolase: A79E_1511.
  Formaldehyde => Formate. S-(Hydroxymethyl)glutathione + NAD+ <=> S-Formylglutathione + NADH + H+ (R06983, EC 1.1.1.284). Catalysed by S-(hydroxymethyl)glutathione dehydrogenase / alcohol dehydrogenase: A79E_2296.
  D-Glucono-1,5-lactone => D-Gluconic acid. D-Glucono-1,5-lactone + H2O <=> D-Gluconic acid (R01519, EC 3.1.1.17). Catalysed by gluconolactonase: A79E_0132.

## Modules complete in this genome
  Serine biosynthesis, glycerate-3P => serine (M00020)
  Cysteine biosynthesis, serine => cysteine (M00021)
  Citrate cycle, first carbon oxidation, oxaloacetate => 2-oxoglutarate (M00010)
  Citrate cycle, second carbon oxidation, 2-oxoglutarate => oxaloacetate (M00011)
  Glyoxylate cycle (M00012)
  Glycolysis, core module involving three-carbon compounds (M00002)
  Pentose phosphate pathway (Pentose phosphate cycle) (M00004)
  PRPP biosynthesis, ribose-5P => PRPP (M00005)
  Pentose phosphate pathway, oxidative phase, glucose-6P => ribulose-5P (M00006)
  Glycolysis (Embden-Meyerhof pathway), glucose => pyruvate (M00001)
  Pentose phosphate pathway, non-oxidative phase, fructose-6P => ribose-5P (M00007)
  Entner-Doudoroff pathway, glucose-6P => glyceraldehyde-3P + pyruvate (M00008)
  Citrate cycle (TCA cycle, Krebs cycle) (M00009)
  Glycine cleavage system (M00621)
  Phosphate acetyltransferase-acetate kinase pathway, acetyl-CoA => acetate (M00579)
  CAM (Crassulacean acid metabolism), dark (M00168)
  Pyruvate oxidation, pyruvate => acetyl-CoA (M00307)
